One subsystem of EMBL GEMs Prevotella aff ruminicola Tc2 24 TC2 24, a genome-scale metabolic model of Prevotella aff ruminicola Tc2 24 TC2 24: 5 reactions and 2 genes.
The model file names no subsystems; reactions are grouped by the subsystem or pathway that their identifiers have in BiGG, VMH, KEGG or MetaCyc, so a group may be only a fragment of its pathway.

reaction | equation | compartment | EC | gene rule | PMID
4 hydroxyphenylacetate 3 monooxygenase FADH2 | Flavin adenine dinucleotide reduced + O2 + 4-Hydroxyphenylacetate → Flavin adenine dinucleotide oxidized + H2O + 3-4-Dihydroxyphenylacetate | cytosol | 1.14.14.9 | WP_091915734.1 | -
3 4 dihydroxyphenylacetate 2 3 dioxygenase | O2 + 3-4-Dihydroxyphenylacetate → H+ + 2-Hydroxy-5-carboxymethylmuconate-Semialdehyde | cytosol | 1.13.11.15 | - | -
5 carboxy 2 oxohept 3 enedioate decarboxylation | H+ + 5-Carboxy-2-oxohept-3-enedioate → CO2 + 2-Hydroxyhepta-2-4-dienedioate | cytosol | - | WP_091915375.1 | -
2hh24dd hydratase | H2O + 2-Hydroxyhepta-2-4-dienedioate → 4-Hydroxy-2-ketopimelate | cytosol | - | - | -
4h2kpi Lyase | 4-Hydroxy-2-ketopimelate → Pyruvate + Succinic semialdehyde | cytosol | 4.1.2.52 | - | -

Subsystem: 4 hydroxyphenylacetate catabolism